One subsystem of Lactobacillus brevis strain SF9B (Tjmoutinho/Lactobacillus), a genome-scale metabolic model of Levilactobacillus brevis: 5 reactions and 6 genes.
The model file names no subsystems; reactions are grouped by the subsystem or pathway that their identifiers have in BiGG, VMH, KEGG or MetaCyc, so a group may be only a fragment of its pathway.

1. L-cysteinylglycine dipeptidase, EC 3.4.11.1, 3.4.11.2, 3.4.11.23
   H2O + Cys-Gly <-> Glycine + L-Cysteine  (cytosol)
   Genes: (1580_._169_._peg_._219 or 1580_._169_._peg_._2408) or 1580_._169_._peg_._1787

2. L-Glutamate:L-cysteine gamma-ligase (ADP-forming), EC 6.3.2.2
   ATP + L-Glutamate + L-Cysteine -> ADP + Phosphate + H+ + gamma-Glutamylcysteine  (cytosol)
   Genes: 1580_._169_._peg_._548

3. glutathione gamma-glutamylaminopeptidase, EC 2.3.2.2, 3.4.19.13
   L-Glutamate + Cys-Gly -> H2O + GSH  (cytosol)

4. Glutathione:hydrogen-peroxide oxidoreductase, EC 1.11.1.9
   H2O2 + 2 GSH -> 2 H2O + Oxidized glutathione  (cytosol)
   Genes: 1580_._169_._peg_._2355 or 1580_._169_._peg_._2355

5. Thiosulfate:thiol sulfurtransferase, EC 2.8.1.3
   2 GSH + H2S2O3 <-> H+ + Sulfite + Oxidized glutathione + H2S  (cytosol)
   Genes: 1580_._169_._peg_._2155

Genes: 1580_._169_._peg_._548, 1580_._169_._peg_._219, 1580_._169_._peg_._2408, 1580_._169_._peg_._1787, 1580_._169_._peg_._2355, 1580_._169_._peg_._2155

Subsystem: Glutathione metabolism